One subsystem of AGORA2 Pseudomonas fragi A22, a genome-scale metabolic model of Pseudomonas fragi A22, version 2.01: 30 reactions and 19 genes.
Reactions are grouped by the subsystem they have in other AGORA2 strains.

1. 3-deoxy-D-manno-octulosonic-acid 8-phosphate synthease, reversible, EC 2.5.1.55
   D-Arabinose 5-phosphate + H2O + Phosphoenolpyruvate ⇌ 3-Deoxy-D-manno-octulosonate 8-phosphate + phosphate  (cytoplasm)
   Genes: O5G_RS0121690

2. 3-deoxy-manno-octulosonate-8-phosphatase, EC 3.1.3.45
   H2O + 3-Deoxy-D-manno-octulosonate 8-phosphate → 3-Deoxy-D-manno-2-octulosonate + phosphate  (cytoplasm)
   Genes: O5G_RS0107325

3. 3-deoxy-manno-octulosonate cytidylyltransferase, EC 2.7.7.38
   CTP + 3-Deoxy-D-manno-2-octulosonate → CMP-3-deoxy-D-manno-octulosonate + Diphosphate  (cytoplasm)
   Genes: O5G_RS24470 or O5G_RS0104200

4. 3-deoxy-D-manno-octulosonic acid transferase, EC 2.4.99.13
   CMP-3-deoxy-D-manno-octulosonate + KDO-lipid IV(A) ⇌ CMP + H+ + KDO(2)-lipid IV(A)  (cytoplasm)

5. Endotoxin Synthesis (lauroyl transferase), EC 2.3.1.-
   Dodecanoyl-ACP (n-C12:0ACP) + KDO(2)-lipid IV(A) → acyl carrier protein + KDO(2)-lipid IV(A) with laurate  (cytoplasm)
   Genes: O5G_RS0118820 or O5G_RS0115475

6. Endotoxin Synthesis (myristoyl transferase), EC 2.3.1.-
   KDO(2)-lipid IV(A) with laurate + Myristoyl-ACP (n-C14:0ACP) → acyl carrier protein + KDO(2)-lipid (A)  (cytoplasm)

7. heptosyltransferase I (LPS core synthesis), EC 2.4.1.-
   ADP-L-glycero-D-manno-heptose + KDO(2)-lipid (A) → ADP + H+ + heptosyl-kdo2-lipidA  (cytoplasm)
   Genes: O5G_RS0110255

8. heptosyltransferase II (LPS core synthesis), EC 2.4.1.-
   ADP-L-glycero-D-manno-heptose + heptosyl-kdo2-lipidA → ADP + H+ + heptosyl-heptosyl-kdo2-lipidA  (cytoplasm)
   Genes: O5G_RS0110260

9. LPS heptose kinase I (LPS core synthesis), EC 2.7.1.166
   ATP + heptosyl-heptosyl-kdo2-lipidA → ADP + H+ + phospho-heptosyl-heptosyl-kdo2-lipidA  (cytoplasm)
   Genes: O5G_RS0110245

10. heptosyltransferase III (LPS core synthesis), EC 2.4.1.-
   ADP-L-glycero-D-manno-heptose + phospho-heptosyl-heptosyl-kdo2-lipidA → ADP + H+ + heptosyl-phospho-heptosyl-heptosyl-kdo2-lipidA  (cytoplasm)

11. LPS heptose kinase II (LPS core synthesis), EC 2.7.1.167
   ATP + heptosyl-phospho-heptosyl-heptosyl-kdo2-lipidA → ADP + H+ + phospho-heptosyl-phospho-heptosyl-heptosyl-kdo2-lipidA  (cytoplasm)

12. 3-deoxy-D-manno-octulosonic acid transferase III (LPS core biosynthesis), EC 2.4.99.12
   CMP-3-deoxy-D-manno-octulosonate + phospho-heptosyl-phospho-heptosyl-heptosyl-kdo2-lipidA → CMP + H+ + kdo-phospho-heptosyl-phospho-heptosyl-heptosyl-kdo2-lipidA  (cytoplasm)

13. rhamnosyltransferase I (LPS core biosynthesis), EC 2.4.1.-
   dTDP-L-rhamnose + kdo-phospho-heptosyl-phospho-heptosyl-heptosyl-kdo2-lipidA → dTDP + H+ + inner core oligosaccharide lipid A (E coli)  (cytoplasm)

14. glucosyltransferase I (LPS core synthesis), EC 2.4.1.-
   inner core oligosaccharide lipid A (E coli) + UDPglucose → glucosyl-inner core oligosaccharide lipid A + H+ + UDP  (cytoplasm)
   Genes: O5G_RS0110250

15. galactosyltransferase I (LPS core synthesis), EC 2.4.1.-
   glucosyl-inner core oligosaccharide lipid A + UDPglucose → galactosyl-glucosyl-inner core oligosaccharide lipid A + H+ + UDP  (cytoplasm)

16. glucosyltransferase II (LPS core synthesis), EC 2.4.1.-
   galactosyl-glucosyl-inner core oligosaccharide lipid A + UDPglucose → glucosyl-galactosyl-glucosyl-inner core oligosaccharide lipid A + H+ + UDP  (cytoplasm)

17. glucosyltransferase III (LPS core synthesis), EC 2.4.1.-
   glucosyl-galactosyl-glucosyl-inner core oligosaccharide lipid A + UDPglucose → glucosyl-glucosyl-galactosyl-glucosyl-inner core oligosaccharide lipid A + H+ + UDP  (cytoplasm)

18. heptosyltransferase IV (LPS core synthesis), EC 2.4.1.56
   ADP-L-glycero-D-manno-heptose + glucosyl-glucosyl-galactosyl-glucosyl-inner core oligosaccharide lipid A → ADP + core oligosaccharide lipid A + H+  (cytoplasm)

19. 3-deoxy-D-manno-octulosonic acid transferase, EC 2.4.99.12
   CMP-3-deoxy-D-manno-octulosonate + 2,3,23-Tetrakis(beta-hydroxymyristoyl)-D-glucosaminyl-1,6-beta-D-glucosamine 1,4-bisphosphate → CMP + H+ + KDO-lipid IV(A)  (cytoplasm)

20. sedoheptulose 7-phosphate isomerase (reversible), EC 5.3.1.-
   Sedoheptulose 7-phosphate ⇌ D-Glycero-D-manno-heptose 7-phosphate  (cytoplasm)

21. D-glycero-D-manno-heptose 7-phosphate kinase, EC 2.7.1.167, 2.7.7.70
   ATP + D-Glycero-D-manno-heptose 7-phosphate → ADP + D-Glycero-D-manno-heptose 1,7-bisphosphate + H+  (cytoplasm)

22. D-glycero-D-manno-heptose 1,7-bisphosphate phosphatase, EC 3.1.3.82, 3.1.3.83
   D-Glycero-D-manno-heptose 1,7-bisphosphate + H2O → D-Glycero-D-manno-heptose 1-phosphate + phosphate  (cytoplasm)
   Genes: O5G_RS0115455

23. D-glycero-D-manno-hepose 1-phosphate adenyltransferase, EC 2.7.1.167, 2.7.7.70
   ATP + D-Glycero-D-manno-heptose 1-phosphate + H+ → ADP-D-glycero-D-manno-heptose + Diphosphate  (cytoplasm)

24. ADP-D-glycero-D-manno-heptose epimerase, EC 5.1.3.20
   ADP-D-glycero-D-manno-heptose → ADP-L-glycero-D-manno-heptose  (cytoplasm)
   Genes: O5G_RS0107940

25. dTDP-4-dehydrorhamnose reductase, reversible, EC 1.1.1.133
   dTDP-4-dehydro-6-deoxy-L-mannose(2-) + H+ + NADPH ⇌ dTDP-L-rhamnose + NADP+  (cytoplasm)
   Genes: O5G_RS0100270 or O5G_RS0117265

26. UDP-3-O-acetylglucosamine deacetylase, EC 3.5.1.108
   H2O + UDP-3-O-(3-hydroxytetradecanoyl)-N-acetylglucosamine → Acetate + UDP-3-O-(3-hydroxytetradecanoyl)-D-glucosamine  (cytoplasm)
   Genes: O5G_RS0101810

27. UDP-3-O-(3-hydroxymyristoyl)glucosamine acyltransferase, EC 2.3.1.191
   (R)-3-Hydroxytetradecanoyl-[acyl-carrier protein] + UDP-3-O-(3-hydroxytetradecanoyl)-D-glucosamine → acyl carrier protein + H+ + UDP-2,3-bis(3-hydroxytetradecanoyl)glucosamine  (cytoplasm)
   Genes: O5G_RS0106325

28. Lipid A disaccaride synthase, EC 2.4.1.182
   2,3-Bis(3-hydroxytetradecanoyl)-beta-D-glucosaminyl 1-phosphate + UDP-2,3-bis(3-hydroxytetradecanoyl)glucosamine → H+ + Lipid A Disaccharide + UDP  (cytoplasm)
   Genes: O5G_RS0106310

29. Tetraacyldisaccharide 4kinase, EC 2.7.1.130
   ATP + Lipid A Disaccharide → ADP + H+ + 2,3,23-Tetrakis(beta-hydroxymyristoyl)-D-glucosaminyl-1,6-beta-D-glucosamine 1,4-bisphosphate  (cytoplasm)
   Genes: O5G_RS0104190

30. UDP-sugar hydrolase, EC 3.6.1.45
   H2O + UDP-2,3-bis(3-hydroxytetradecanoyl)glucosamine → 2 H+ + 2,3-Bis(3-hydroxytetradecanoyl)-beta-D-glucosaminyl 1-phosphate + UMP  (cytoplasm)
   Genes: O5G_RS0104835

Genes: O5G_RS0107940, O5G_RS0118820, O5G_RS0115475, O5G_RS0110250, O5G_RS0115455, O5G_RS0110245, O5G_RS0110255, O5G_RS0110260, O5G_RS24470, O5G_RS0104200, O5G_RS0107325, O5G_RS0121690, O5G_RS0106310, O5G_RS0100270, O5G_RS0117265, O5G_RS0104190, O5G_RS0106325, O5G_RS0101810, O5G_RS0104835

Subsystem: Lipopolysaccharide biosynthesis